# Cardiolipin Biosynthesis CL(12:0/14:0/14:1(9Z)/20:0) (SMP0005353, PW006151)

Organism: Saccharomyces cerevisiae
Category: Metabolic

## Description
The biosynthesis of cardiolipin (CL) begins in the endoplasmic reticulum. Glycerone phosphate interacts with an NADPH resulting in the release of NADP and glycerol 3-phosphate. Glycerol 3-phosphate reacts with glycerol-3-phosphate O-acyltransferase resulting in the release of 1-acyl-sn-glycerol 3-phosphate (lysophosphatidic acid or LysoPA). The resulting compound reacts with an acyl-CoA via lysophosphatidate acyltransferase, resulting in the release of a phosphatidic acid (PA or 1,2-diacyl-sn-glycerol 3-phosphate). Phosphatidic acid is transported to the mitochondrial outer membrane. Once in, it gets transported into the mitochondrial inner membrane. The phosphatidic acid reacts with cytidine triphosphate through a phosphatidate cytidyltransferase resulting in the release of a CDP-diacylglycerol (CDP-DG). The resulting compound reacts with a glycerol 3-phosphate through a CDP-diacylglycerol-glycerol-3-phosphate 3-phosphatidyltransferase resulting in the release of cytidine monophosphate and phosphatidylglycerophosphate (PGP). PGP reacts with phosphatidylglycerophosphatase GEP4 resulting in the release of phosphatidylglycerol (PG). PG reacts with a CDP-DG through a cardiolipin synthase resulting in the release of CL and cytidine monophosphate. Cardiolipin remodelling begins with the removal of an acyl chain to form 1-monolysocardiolipin (1-MLCL) via the lipase Cld1p. This is followed by the enzyme Taz1p transferring an acyl chain from a phospholipid (e.g. phosphatidylcholine) to reform cardiolipin.

## Reactions and transport
1. Hydrogen Ion + Glycerone phosphate + NADPH => NADP + Glycerol 3-phosphate
2. (2E)-Hexadecenoyl-CoA + Glycerol 3-phosphate => Coenzyme A + 1-palmitoylglycerol 3-phosphate; catalysed by Glycerol-3-phosphate O-acyltransferase (GPT2, SCT1)
3. Palmityl-CoA + 1-palmitoylglycerol 3-phosphate => Coenzyme A + PA(12:0/14:0); catalysed by oleoyl-CoA: lysophosphatidate acyltransferase (LOA1, ALE1, TGL4, SLC1, TGL5)
4. Transport: PA(12:0/14:0) [Mitochondrial Outer Membrane] => PA(12:0/14:0) [Inner Membrane]; transporter: Ups1/Mdm35p heterodimer (UPS1, MDM35)
5. Transport: PA(12:0/14:0) [Endoplasmic Reticulum] => PA(12:0/14:0) [Mitochondrial Outer Membrane]; transporter: ERMES COMPLEX (MMM1, MDM12, MDM10, MDM34)
6. Cytidine triphosphate + Hydrogen Ion + PA(12:0/14:0) => CDP-DG(12:0/14:0) + Pyrophosphate; catalysed by Phosphatidate cytidylyltransferase (CDS1, TAM41); EC 2.7.7.41
7. CDP-DG(12:0/14:0) + Glycerol 3-phosphate => Cytidine monophosphate + PGP(16:0/16:0) + Hydrogen Ion; catalysed by CDP-diacylglycerol--glycerol-3-phosphate 3-phosphatidyltransferase (PGS1); EC 2.7.8.5
8. Water + PGP(16:0/16:0) => PG(16:0/16:0) + Phosphate; catalysed by Phosphatidylglycerophosphatase GEP4, mitochondrial (GEP4); EC 3.1.3.27
9. PG(16:0/16:0) + CDP-DG(14:1(9Z)/20:0) => Cytidine monophosphate + Hydrogen Ion + CL(12:0/14:0/14:1(9Z)/20:0); catalysed by Cardiolipin synthase (CMP-forming) (CRD1); EC 2.7.8.41
10. CL(12:0/14:0/14:1(9Z)/20:0) => CL(12:0/14:0/14:1(9Z)/20:0) (the change is not specified)
11. CL(12:0/14:0/14:1(9Z)/20:0) => 1-MLCL(0:0/12:0/14:0/14:1(9Z)); catalysed by lipase Cldp1 (CENPK1137D_3078)
12. 1-MLCL(0:0/12:0/14:0/14:1(9Z)) => 2-MLCL(12:0/14:0/14:1(9Z)/0:0)
13. 2-MLCL(12:0/14:0/14:1(9Z)/0:0) => 2-MLCL(12:0/14:0/14:1(9Z)/0:0) (the change is not specified)
14. 2-MLCL(12:0/14:0/14:1(9Z)/0:0) => CL(12:0/14:0/14:1(9Z)/20:0); catalysed by transacylase Taz1p (CENPK1137D_1833)

## Proteins
Glycerol-3-phosphate O-acyltransferase 2 (GPT2, P36148); Glycerol-3-phosphate O-acyltransferase 1 (SCT1, P32784); acyl-CoA:lyso-phospholipid acyltransferase (ALE1, Q08548); Probable 1-acyl-sn-glycerol-3-phosphate acyltransferase (SLC1, P33333); Lipase 4 (TGL4, P36165); Lysophosphatidic acid:oleoyl-CoA acyltransferase 1 (LOA1, Q06508); Lipase 5 (TGL5, Q12043); CDP-diacylglycerol--glycerol-3-phosphate 3-phosphatidyltransferase (PGS1, P25578); Phosphatidate cytidylyltransferase, mitochondrial (TAM41, P53230); Phosphatidylglycerophosphatase GEP4, mitochondrial (GEP4, P38812); Protein UPS1, mitochondrial (UPS1, Q05776); Mitochondrial distribution and morphology protein 34 (MDM34, P53083); Phosphatidate cytidylyltransferase (CDS1, P38221); Mitochondrial distribution and morphology protein 35 (MDM35, O60200); Maintenance of mitochondrial morphology protein 1 (MMM1, P41800); Mitochondrial distribution and morphology protein 10 (MDM10, P18409); Mitochondrial distribution and morphology protein 12 (MDM12, Q92328); Cardiolipin synthase (CMP-forming) (CRD1, Q07560); lipase Cldp1 (CENPK1137D_3078, N1P9W4); transacylase Taz1p (CENPK1137D_1833, N1NWI7)

## Metabolites
(2E)-Hexadecenoyl-CoA; 1-MLCL(0:0/12:0/14:0/14:1(9Z)); 1-palmitoylglycerol 3-phosphate; 2-MLCL(12:0/14:0/14:1(9Z)/0:0); CDP-DG(12:0/14:0); CDP-DG(14:1(9Z)/20:0); CL(12:0/14:0/14:1(9Z)/20:0); Coenzyme A; Cytidine monophosphate; Cytidine triphosphate; Glycerol 3-phosphate; Glycerone phosphate; Hydrogen Ion; NADP; NADPH; PA(12:0/14:0); PG(16:0/16:0); PGP(16:0/16:0); Palmityl-CoA; Phosphate; Pyrophosphate; Water